Amino Acid Metabolism in an organism or community that the file does not name
Subsystem of SRR9274798.asm1 (Gibbons-Lab/2021_microbiome_course_data), a genome-scale metabolic model of an organism or community that the file does not name. It holds 40 reactions and 24 genes.
The model file names no subsystems; reactions are grouped by the subsystem or pathway that their identifiers have in BiGG, VMH, KEGG or MetaCyc, so a group may be only a fragment of its pathway.

reaction | equation | compartment | EC | gene rule | PMID
2ACLMM: 2-Acetolactate methylmutase | (S)-2-Acetolactate => 2-Oxo-3-hydroxyisovalerate | cytosol | - | k141_62_9 | -
KARA4: (R)-2,3-Dihydroxy-3-methylbutanoate:NADP+ oxidoreductase | (R)-2,3-Dihydroxy-3-methylbutanoate + Nicotinamide adenine dinucleotide phosphate <=> 2-Oxo-3-hydroxyisovalerate + H+ + Nicotinamide adenine dinucleotide phosphate - reduced | cytosol | - | k141_62_9 | -
2MBALDH: 2 methylbutanal dehydrogenase acid forming | 2 methylbutyraldehyde + H2O + Nicotinamide adenine dinucleotide <=> 2 methyl butanoic acid + 2 H+ + Nicotinamide adenine dinucleotide - reduced | cytosol | - | - | -
ACLS_b: Acetolactate synthase | (S)-2-Acetolactate + Thiamine diphosphate <=> Hydroxy ethyl Thiamin diphosphate + Pyruvate | cytosol | 2.2.1.6 | k141_46_11 | -
ACSERHS: O3-Acetyl-L-serine acetate-lyase (adding hydrogen sulfide) | O-Acetyl-L-serine + Reduced thioredoxin + Thiosulfate => Acetate + L-Cysteine + Sulfite + Oxidized thioredoxin + H+ | cytosol | - | k141_74_145 | -
ASPTA4: Aspartate transaminase | 2-Oxoglutarate + L-Cysteine => L-Glutamate + Mercaptopyruvate | cytosol | - | k141_0_5 | -
AMPEP5: Aminopeptidase | Ala L glu L + H2O <=> L-Alanine + L-Glutamate | cytosol | - | k141_33_98 | -
ALAD_L: L-alanine dehydrogenase | L-Alanine + H2O + Nicotinamide adenine dinucleotide => H+ + Nicotinamide adenine dinucleotide - reduced + Ammonium + Pyruvate | cytosol | 1.4.1.1 | k141_48_10 | -
AMPEP13: Aminopeptidase | Ala L asp L + H2O <=> L-Alanine + L-Aspartate | cytosol | - | k141_33_98 | -
AMPEP14: Aminopeptidase | H2O + H+ + Met L ala L C8H16N2O3S <=> L-Alanine + L-Methionine | cytosol | - | k141_33_98 | -
AMPEP10: Aminopeptidase | Gly asp L + H2O <=> L-Aspartate + Glycine | cytosol | - | k141_33_98 | -
ARGSS2: Argininosuccinate synthase, reversible | L-Aspartate + ATP + L-Citrulline => AMP + N(omega)-(L-Arginino)succinate + Diphosphate + H+ | cytosol | - | k141_74_50 | -
AMPEP1: Aminopeptidase | Gly asn L + H2O <=> L-Asparagine + Glycine | cytosol | - | k141_33_98 | -
AMPEP8: Aminopeptidase | Gly glu L + H2O <=> L-Glutamate + Glycine | cytosol | - | k141_33_98 | -
ORNTAC: Ornithine transacetylase | N2-Acetyl-L-ornithine + L-Glutamate <=> N-Acetyl-L-glutamate + Ornithine | cytosol | 2.3.1.35 | k141_74_55 | -
OCBT_2: Ornithine carbamoyltransferase | Carbamoyl phosphate + Ornithine <=> L-Citrulline + H+ + Phosphate | cytosol | - | k141_74_52 | -
AMPEP11: Aminopeptidase | Gly pro L C7H12N2O3 + H2O => Glycine + H+ + L-Proline | cytosol | - | k141_33_98 | -
AMPEP15: Aminopeptidase | H2O + Proline-histidine-glutamine tripeptide => L-Glutamate + L-Histidine + L-Proline | cytosol | - | k141_33_98 | -
AMPEP18: Aminopeptidase | H2O + Serine-glutamine-glycine tripeptide => L-Glutamate + Glycine + L-Serine | cytosol | - | k141_33_98 | -
CBPS_1: Carbamoyl-phosphate synthase (glutamine-hydrolysing) | 2 ATP + L-Glutamine + H2O + Bicarbonate => 2 ADP + Carbamoyl phosphate + L-Glutamate + 2 H+ + Phosphate | cytosol | - | k141_26_58 and k141_26_59 | -
CHORS_1: Chorismate synthase | 5-O-(1-Carboxyvinyl)-3-phosphoshikimate => Chorismate + Phosphate | cytosol | - | k141_48_30 | -
CYSGL: Cystathionine gamma-lyase | O-Acetyl-L-serine + L-Homocysteine => Acetate + L-Cystathionine + H+ | cytosol | - | k141_74_144 | -
DHQS_2: 3-dehydroquinate synthase | 2-Dehydro-3-deoxy-D-arabino-heptonate 7-phosphate => 3-Dehydroquinate + Phosphate | cytosol | - | k141_48_29 | -
HSK_2: Homoserine kinase | ATP + L-Homoserine => ADP + O-Phospho-L-homoserine + H+ | cytosol | - | k141_75_48 | -
IPMD_1: 3-isopropylmalate dehydrogenase | 3-Carboxy-2-hydroxy-4-methylpentanoate + Nicotinamide adenine dinucleotide => (2S)-2-isopropyl-3-oxosuccinate + H+ + Nicotinamide adenine dinucleotide - reduced | cytosol | - | k141_23_11 | -
IPMD2: (2S)-2-isopropyl-3-oxosuccinate decarboxylation (spontaneous) | (2S)-2-isopropyl-3-oxosuccinate + H+ => 4-Methyl-2-oxopentanoate + CO2 | cytosol | - | - | -
LHISO: L-Histidinol NAD oxidoreductase | L-Histidinol + Nicotinamide adenine dinucleotide => H+ + L-Histidinal + Nicotinamide adenine dinucleotide - reduced | cytosol | - | k141_18_4 | -
LHIST: L-Histidinal NAD oxidoreductase | H2O + L-Histidinal + Nicotinamide adenine dinucleotide => 2 H+ + L-Histidine + Nicotinamide adenine dinucleotide - reduced | cytosol | - | k141_18_4 | -
MHPGLUT2: 5-methyltetrahydropteroyltriglutamate methyltransferase | S-Adenosyl-L-homocysteine + H+ + 5 Methyltetrahydropteroyltri L glutamate C25H36N8O12 <=> S-Adenosyl-L-methionine + Tetrahydropteroyltri L glutamate C24H34N8O12 | cytosol | - | k141_40_19 | -
PLPS: Pyridoxal-5-phosphate synthase | Glyceraldehyde 3-phosphate + L-Glutamine + Alpha-D-Ribose 5-phosphate => L-Glutamate + 3 H2O + H+ + Phosphate + Pyridoxal 5'-phosphate | cytosol | - | k141_74_132 and k141_74_133 | -
PLPS_1: Pyridoxal-5-phosphate synthase | Glyceraldehyde 3-phosphate + L-Glutamine + D-Ribulose 5-phosphate => L-Glutamate + 3 H2O + H+ + Phosphate + Pyridoxal 5'-phosphate | cytosol | - | k141_74_133 | -
PRATPP_1: Phosphoribosyl-ATP pyrophosphatase | H2O + 1-(5-Phosphoribosyl)-ATP => Diphosphate + 1-(5-Phosphoribosyl)-AMP + H+ | cytosol | - | k141_24_47 | -
PTAILE: 2 oxobutanoyl coa phosphotransacetylation | 2-Methylbutanoyl-CoA + Phosphate => 2 methylbutanoyl p + Coenzyme A | cytosol | - | k141_30_7 | -
ACKILE: 2 methylbutanoyl p acyl kinase | 2 methylbutanoyl p + ADP => 2 methyl butanoic acid + ATP | cytosol | - | k141_30_6 | -
PTALEU: Isovaleryl coa phosphotransacetylation | Isovaleryl-CoA + Phosphate => Coenzyme A + Isovaleryl phosphate | cytosol | - | k141_30_7 | -
ACKLEU: Isovaleryl p acyl kinase | ADP + Isovaleryl phosphate => 3 methylbutanoic acid + ATP | cytosol | - | k141_30_6 | -
PTAVAL: Isobutyryl phosphotransacetylase | Isobutyryl-CoA + Phosphate => Coenzyme A + Isobutyryl phosphate | cytosol | - | k141_30_7 | -
ACKVAL: Isobutyryl p acyl kinase | ADP + Isobutyryl phosphate => 2 methylpropanoic acid + ATP | cytosol | - | k141_30_6 | -
2MPAt6: 2 methylpropanoic acid transport H symport | 2 methylpropanoic acid [cytosol] + H+ [cytosol] <=> 2 methylpropanoic acid [extracellular space] + H+ [extracellular space] | several | - | - | -
PTHRP: Phospho-threonine phosphatase | H2O + L-Threonine O-3-phosphate <=> Phosphate + L-Threonine | cytosol | - | k141_47_73 | -

Genes: k141_62_9, k141_30_6, k141_46_11, k141_74_145, k141_48_10, k141_33_98, k141_74_50, k141_0_5, k141_26_58, k141_26_59, k141_48_30, k141_74_144, k141_48_29, k141_75_48, k141_23_11, k141_18_4, k141_40_19, k141_74_52, k141_74_55, k141_74_132, k141_74_133, k141_24_47, k141_30_7, k141_47_73